Integrated stress response (ISR) signaling pathway - Candidatus Tremblaya princeps PCIT
KEGG pathway tpn04156
Organism: Candidatus Tremblaya princeps PCIT (Prokaryotes > Bacteria > Betaproteobacteria > Tremblayella)
Genes are placed on KEGG's reference pathway by orthology. The organism may not use every step.
Only part of this genome's gene assignments is listed here.
Class: Cellular Processes > Cell growth and death

Genes:
- dnaK (TPPCIT_015): molecular chaperone DnaK [K04043]
- groL (TPPCIT_042): chaperonin GroEL [K04077; EC 5.6.1.7]
- trnM (TPPCIT_093): tRNA Met [K14230]
